glutaminyl-tRNAgln biosynthesis via transamidation in an organism or community that the file does not name
Subsystem of filtered-Reactions.tbl (DriesClose/Validation-PaRMMoSaHN), a genome-scale metabolic model of an organism or community that the file does not name. It holds 3 reactions and 3 genes.

reaction | equation | compartment | EC | gene rule | PMID
rxn00189_c0: L-Glutamine amidohydrolase | H2O + L-Glutamine => NH3 + L-Glutamate | cytosol | 3.5.1.38, 3.5.1.2 | OCPOBL_15645 and OCPOBL_17725 | -
rxn06937_c0: L-Glutamate:tRNA(Glu) ligase (AMP-forming) | ATP + L-Glutamate + tRNA-Glu => H+ + AMP + PPi + L-Glutamyl-tRNA-Glu | cytosol | 6.1.1.17 | OCPOBL_03455 | -
rxn01153_c0: D-Glutamine amidohydrolase | H2O + D-Glutamine => NH3 + D-Glutamate | cytosol | 3.5.1.38, 3.5.1.2 | OCPOBL_15645 and OCPOBL_17725 | -

Genes: OCPOBL_15645, OCPOBL_17725, OCPOBL_03455